Arginine and Proline Metabolism in an organism or community that the file does not name
Subsystem of Pan_Lac_Representatives-Multi (Chrats-Melkonian/mi_cheese), a genome-scale metabolic model of an organism or community that the file does not name. It holds 6 reactions and 5 genes.

1. Succinate-semialdehyde dehydrogenase (NADP), EC 1.2.1.16, 1.2.1.79
   Succinic semialdehyde [C_c] + NADP+ [cytosol] + H2O [C_c] -> NADPH [cytosol] + Succinate [cytosol] + 2 H+ [C_c]
   Genes: unknown gene or OG5167_CHCC3053_03861

2. Arginyl tRNA synthetase
   L-Arginine + ATP + TRNA(Arg) -> Diphosphate + L-Arginyl-tRNA(Arg) + H+ + AMP  (C_c)
   Genes: OG148_CHCC12076_02267

3. Acetylornithine deacetylase, EC 3.5.1.14, 3.5.1.16
   N2-Acetyl-L-ornithine + H2O -> L Ornithine + Acetate  (C_c)
   Genes: OG2266_CHCC5614_01999

4. Ornithine carbamoyltransferase, EC 2.1.3.3
   Carbamoyl phosphate [C_c] + L Ornithine [C_c] <-> L-Citrulline [C_c] + H+ [C_c] + Phosphate [cytosol]
   Genes: OG16_CHCC11563_00196 or unknown gene

5. Succinate-semialdehyde dehydrogenase (NAD), EC 1.2.1.16, 1.2.1.24
   Succinic semialdehyde [C_c] + H2O [C_c] + NAD+ [cytosol] -> Succinate [cytosol] + 2 H+ [C_c] + NADH [cytosol]
   Genes: OG5167_CHCC3053_03861

6. Carbamate kinase, EC 2.7.2.2
   CO2 [cytosol] + Ammonium [cytosol] + ATP [C_c] <-> Carbamoyl phosphate [C_c] + ADP [C_c] + 2 H+ [C_c]
   Genes: unknown gene or OG28_NP_267852.1

Genes: OG5167_CHCC3053_03861, OG148_CHCC12076_02267, OG2266_CHCC5614_01999, OG16_CHCC11563_00196, OG28_NP_267852.1